Pathway: Valine, leucine and isoleucine degradation - Rhodoferax sp. GW822-FHT02A01
KEGG pathway rhog00280
Organism: Rhodoferax sp. GW822-FHT02A01 (Prokaryotes > Bacteria > Betaproteobacteria > Rhodoferax)
The steps and any description are KEGG's general ones. This genome's genes are matched to them by orthology.
Only part of this genome's gene assignments is listed here.
Class: Metabolism > Amino acid metabolism

## Reactions
  Enzyme N6-(dihydrolipoyl)lysine => Enzyme N6-(lipoyl)lysine. Enzyme N6-(dihydrolipoyl)lysine + NAD+ <=> Enzyme N6-(lipoyl)lysine + NADH + H+ (R07618, EC 1.8.1.4). Catalysed by dihydrolipoyl dehydrogenase: lpdA (AAGF34_19720), lpdA (AAGF34_19850).
  (R)-Methylmalonyl-CoA <=> Succinyl-CoA (R00833, EC 5.4.99.2). Catalysed by methylmalonyl-CoA mutase: scpA (AAGF34_19185).
  (S)-3-Hydroxyisobutyrate <=> (S)-Methylmalonate semialdehyde. (S)-3-Hydroxyisobutyrate + NAD+ <=> (S)-Methylmalonate semialdehyde + NADH + H+ (R05066, EC 1.1.1.31). Catalysed by 3-hydroxyisobutyrate dehydrogenase: mmsB (AAGF34_04820).
